L-valine degradation I in an organism or community that the file does not name
Subsystem of bsubtilis (hollowjellyfish0405/GEM-Analysis-gapseq-AlphaGEM-Zebrafish), a genome-scale metabolic model of an organism or community that the file does not name. It holds 21 reactions and 28 genes.

reaction | equation | compartment | EC | gene rule | PMID
L-Leucine:2-oxoglutarate aminotransferase | 2-Oxoglutarate + L-Leucine ⇌ L-Glutamate + 4MOP | cytosol | 2.6.1.42 | sp_O31461_O31461 or sp_P39576_P39576 | -
L-Valine:2-oxoglutarate aminotransferase | 2-Oxoglutarate + L-Valine ⇌ L-Glutamate + 3-Methyl-2-oxobutanoate | cytosol | 2.6.1.42 | sp_O31461_O31461 or sp_P39576_P39576 | -
L-Isoleucine:2-oxoglutarate aminotransferase | 2-Oxoglutarate + L-Isoleucine ⇌ L-Glutamate + 3MOP | cytosol | 2.6.1.42 | sp_O31461_O31461 or sp_P39576_P39576 | -
L-3-Amino-isobutanoate:2-oxoglutarate aminotransferase | 2-Oxoglutarate + L-3-Amino-isobutyrate ⇌ L-Glutamate + 3-Oxo-2-methylpropanoate | cytosol | 2.6.1.22 | sp_P94427_P94427 | -
2-Methyl-3-oxopropanoate:NAD+ oxidoreductase (CoA-propanoylating) | NAD + CoA + 3-Oxo-2-methylpropanoate → CO2 + NADH + Propionyl-CoA | cytosol | 1.2.1.27 | sp_O06478_O06478 or sp_O34660_O34660 or sp_P39634_P39634 or sp_P42236_P42236 or sp_P42412_P42412 or sp_P71016_P71016 or sp_P94358_P94358 or sp_P94391_P94391 or sp_P94428_P94428 | -
3-Hydroxy-2-methylpropanoate:NAD+ oxidoreductase | NAD + 3-Hydroxyisobutyrate ⇌ H+ + NADH + 3-Oxo-2-methylpropanoate | cytosol | 1.1.1.31 | - | -
3-Oxopropanoate:NAD+ oxidoreductase (decarboxylating, CoA-acetylating) | H2O + NAD + CoA + 3-Oxo-2-methylpropanoate → H+ + NADH + H2CO3 + Propionyl-CoA | cytosol | 1.2.1.27 | sp_O06478_O06478 or sp_O34660_O34660 or sp_P39634_P39634 or sp_P42236_P42236 or sp_P42412_P42412 or sp_P71016_P71016 or sp_P94358_P94358 or sp_P94391_P94391 or sp_P94428_P94428 | -
(S)-3-methyl-2-oxopentanoate:NAD+ 2-oxidoreductase (CoA-methylbutanoylating) | NAD + CoA + 3MOP → CO2 + NADH + 2-Methylbutyryl-CoA | cytosol | 1.2.1.25 | (sp_O34324_O34324 or sp_P21880_P21880 or sp_P54533_P54533) and (sp_O34591_O34591 or sp_P21882_P21882 or sp_P37941_P37941) and (sp_P21881_P21881 or sp_P37940_P37940) | -
3-methyl-2-oxobutanoate:NAD+ oxidoreductase (CoA-mehtylpropanoylating) | NAD + CoA + 3-Methyl-2-oxobutanoate → CO2 + NADH + Isobutyryl-CoA | cytosol | 1.2.1.25 | (sp_O34324_O34324 or sp_P21880_P21880 or sp_P54533_P54533) and (sp_O34591_O34591 or sp_P21882_P21882 or sp_P37941_P37941) and (sp_P21881_P21881 or sp_P37940_P37940) | -
4-methyl-2-oxopentanoate:NAD+ oxidoreductase (CoA-mehtylpropanoylating) | NAD + CoA + 4MOP → CO2 + NADH + Isovaleryl-CoA | cytosol | 1.2.1.25 | (sp_O34324_O34324 or sp_P21880_P21880 or sp_P54533_P54533) and (sp_O34591_O34591 or sp_P21882_P21882 or sp_P37941_P37941) and (sp_P21881_P21881 or sp_P37940_P37940) | -
(S)-3-Hydroxybutanoyl-CoA hydro-lyase | (S)-3-Hydroxybutyryl-CoA ⇌ H2O + Crotonyl-CoA | cytosol | 4.2.1.55 | sp_O07533_O07533 or sp_O34893_O34893 | -
(3R)-3-Hydroxybutanoyl-CoA hydro-lyase | (R)-3-Hydroxybutanoyl-CoA ⇌ H2O + Crotonyl-CoA | cytosol | 4.2.1.55 | sp_O07533_O07533 or sp_O34893_O34893 | -
rxn03874 | H2O + H+ + Crotonyl-CoA ⇌ 3-Hydroxybutanoyl-CoA | cytosol | 4.2.1.55 | sp_O07533_O07533 or sp_O34893_O34893 | -
rxn02260 | H2O + 3-Hydroxypropanoyl-CoA → 2 H+ + CoA + Hydracrylic acid | cytosol | 3.1.2.4 | sp_O07015_O07015 or sp_P94549_P94549 | -
rxn02261 | H2O + 3-Hydroxypropanoyl-CoA → 2 H+ + CoA + Hydracrylic acid | cytosol | 3.1.2.4 | sp_O07015_O07015 or sp_P94549_P94549 | -
2-methyl-branched-chain-acyl-CoA:NAD+ 2-oxidoreductase | H+ + NADH + Tiglyl-CoA → NAD + 2-Methylbutyryl-CoA | cytosol | 1.3.8.5, 1.3.1.52 | sp_O34421_O34421 or sp_P45857_P45857 or sp_P45867_P45867 | -
3-Hydroxy-2-methylpropanoyl-CoA hydrolase | H2O + 3-Hydroxyisobutyryl-CoA → 2 H+ + CoA + 3-Hydroxyisobutyrate | cytosol | 3.1.2.4 | sp_O07015_O07015 or sp_P94549_P94549 | -
(S)-3-Hydroxyisobutyryl-CoA hydrolase | H2O + (S)-3-Hydroxyisobutyryl-CoA → H+ + CoA + 3-Hydroxyisobutyrate | cytosol | 3.1.2.4 | sp_O07015_O07015 or sp_P94549_P94549 | -
3-Hydroxy-2-methylpropanoyl-CoA hydrolase | H2O + 3-Hydroxyisobutyryl-CoA → 2 H+ + CoA + (2R)-3-hydroxy-2-methylpropanoate | cytosol | 3.1.2.4 | sp_O07015_O07015 or sp_P94549_P94549 | -
3-Hydroxy-2-methylpropanoate:NAD+ oxidoreductase | NAD + (2R)-3-hydroxy-2-methylpropanoate ⇌ H+ + NADH + (2S)-2-methyl-3-oxopropanoate | cytosol | 1.1.1.35 | sp_O32178_O32178 | -
(S)-Methylmalonate semialdehyde:NAD+ oxidoreductase (CoA-propanoylating) | NAD + CoA + (2S)-2-methyl-3-oxopropanoate → CO2 + NADH + Propionyl-CoA | cytosol | 1.2.1.27 | sp_O06478_O06478 or sp_O34660_O34660 or sp_P39634_P39634 or sp_P42236_P42236 or sp_P42412_P42412 or sp_P71016_P71016 or sp_P94358_P94358 or sp_P94391_P94391 or sp_P94428_P94428 | -

Genes: sp_O06478_O06478, sp_O34660_O34660, sp_P39634_P39634, sp_P42236_P42236, sp_P42412_P42412, sp_P71016_P71016, sp_P94358_P94358, sp_P94391_P94391, sp_P94428_P94428, sp_O31461_O31461, sp_P39576_P39576, sp_O34324_O34324, sp_P21880_P21880, sp_P54533_P54533, sp_O34591_O34591, sp_P21882_P21882, sp_P37941_P37941, sp_P21881_P21881, sp_P37940_P37940, sp_O07533_O07533, sp_O34893_O34893, sp_O07015_O07015, sp_P94549_P94549, sp_O34421_O34421, sp_P45857_P45857, sp_P45867_P45867, sp_P94427_P94427, sp_O32178_O32178